Lysine biosynthesis in Azotobacter vinelandii (strain DJ / ATCC BAA-1303)
Subsystem of Path2Models BMID000000141677, a genome-scale metabolic model of Azotobacter vinelandii (strain DJ / ATCC BAA-1303). It holds 17 reactions and 31 genes.
The model assigns no subsystems; reactions are grouped by the KEGG pathway of their KEGG reaction, so a group may be only a fragment of its pathway. Arrows are two-way because the pipeline did not curate directions.

- ATP + L-aspartate(1-) ⇌ 4-phosphonato-L-aspartic acid(2-) + ADP in the intracellular. ATP:L-aspartate 4-phosphotransferase (EC 2.7.2.4), encoded by Avin_34450 or MetaCyc_GJ0M_3450_MONOMER. KEGG R00480.
- H(+) + 4-phosphonato-L-aspartic acid(2-) + NADPH ⇌ L-aspartate 4-semialdehyde + NADP(+) + phosphate in the intracellular. L-Aspartate-4-semialdehyde:NADP+ oxidoreductase (phosphorylating) (EC 1.2.1.11), encoded by Avin_34250 or MetaCyc_GJ0M_3425_MONOMER or MetaCyc_GJ0M_3426_MONOMER. KEGG R02291.
- H(+) + NADH(2-) + L-aspartate 4-semialdehyde ⇌ L-homoserine zwitterion + NAD(+) in the intracellular. L-Homoserine:NAD+ oxidoreductase (EC 1.1.1.3), encoded by Avin_39490. KEGG R01773.
- H(+) + L-aspartate 4-semialdehyde + NADPH ⇌ L-homoserine zwitterion + NADP(+) in the intracellular. L-homoserine:NADP+ oxidoreductase (EC 1.1.1.3), encoded by Avin_39490 or MetaCyc_GJ0M_3955_MONOMER. KEGG R01775.
- H(+) + NADPH + (S)-2,3-dihydrodipicolinate ⇌ (S)-2,3,4,5-tetrahydrodipicolinate(2-) + NADP(+) in the intracellular. 2,3,4,5-Tetrahydrodipicolinate:NADP+ oxidoreductase (EC 1.3.1.26), encoded by Avin_42950. KEGG R04199.
- H(+) + NADH(2-) + (S)-2,3-dihydrodipicolinate ⇌ (S)-2,3,4,5-tetrahydrodipicolinate(2-) + NAD(+) in the intracellular. 2,3,4,5-Tetrahydrodipicolinate:NAD+ oxidoreductase (EC 1.3.1.26), encoded by Avin_42950. KEGG R04198.
- H2O + (S)-2,3,4,5-tetrahydrodipicolinate(2-) + succinyl-CoA(5-) ⇌ CoA + L-2-succinylamino-6-oxoheptanedioate(3-) in the intracellular. Succinyl-CoA:2,3,4,5-tetrahydropyridine-2,6-dicarboxylate N-succinyltransferase (EC 2.3.1.117), encoded by Avin_39090. KEGG R04365.
- L-2-succinylamino-6-oxoheptanedioate(3-) + L-glutamate ⇌ N-(3-carboxylatopropionyl)-LL-2,6-diaminopimelate(2-) + 2-oxoglutarate in the intracellular. N-Succinyl-L-2,6-diaminoheptanedioate:2-oxoglutarate amino-transferase (EC 2.6.1.17), encoded by Avin_04730 or Avin_34500 or Avin_39020 or MetaCyc_GJ0M_3455_MONOMER or MetaCyc_GJ0M_3908_MONOMER. KEGG R04475.
- H2O + 2-oxoglutarate + acetyl-CoA(4-) ⇌ H(+) + (2R)-homocitrate + CoA in the intracellular. acetyl-CoA:2-oxoglutarate C-acetyltransferase (thioester-hydrolysing, carboxymethyl forming) (EC 2.3.3.14, 4.1.3.21), encoded by Avin_01640. KEGG R00271.
- H2O + but-1-ene-1,2,4-tricarboxylate ⇌ (2R)-homocitrate in the intracellular. 2-Hydroxybutane-1,2,4-tricarboxylate hydro-lyase (EC 4.2.1.114, 4.2.1.36, 4.2.1.79), encoded by Avin_20040 or Avin_23230. KEGG R03444.
- succinate(2-) + (2S,6S)-2,6-diaminopimelic acid dizwitterion ⇌ N-(3-carboxylatopropionyl)-LL-2,6-diaminopimelate(2-) + H2O in the intracellular. N-Succinyl-LL-2,6-diaminoheptanedioate amidohydrolase (EC 3.5.1.18), encoded by Avin_39150 or MetaCyc_GJ0M_3921_MONOMER. KEGG R02734.
- H(+) + H2O + (S)-2,3,4,5-tetrahydrodipicolinate(2-) ⇌ (S)-2-amino-6-oxopimelate in the intracellular. R04336 (EC 3.5.99.-), no gene assigned. KEGG R04336.
- pyruvate + L-aspartate 4-semialdehyde ⇌ H(+) + H2O + (4S)-4-hydroxy-2,3,4,5-tetrahydro-(2S)-dipicolinate in the intracellular. L-aspartate-4-semialdehyde hydro-lyase [adding pyruvate and cyclizing; (2S,4S)-4-hydroxy-2,3,4,5-tetrahydrodipicolinate-forming] (EC 4.3.3.-, 4.3.3.7), encoded by Avin_35340 or MetaCyc_GJ0M_3542_MONOMER. KEGG R10147.
- H(+) + UDP-N-acetylmuramoyl-L-alanyl-D-glutamyl-6-carboxy-L-lysyl-D-alanyl-D-alanine + ADP + phosphate ⇌ UDP-N-acetylmuramoyl-L-alanyl-D-gamma-glutamyl-meso-2,6-diaminoheptanedioate(4-) + ATP + D-alanyl-D-alanine in the intracellular. UDP-N-acetylmuramoyl-L-alanyl-D-glutamyl-meso-2,6-diaminoheptanedioate:D-alanyl-D-alanine ligase(ADP-forming) (EC 6.3.2.10, 6.3.2.15), encoded by Avin_13210 or MetaCyc_GJ0M_1321_MONOMER. KEGG R04617.
- H(+) + UDP-N-acetylmuramoyl-L-alanyl-D-gamma-glutamyl-meso-2,6-diaminoheptanedioate(4-) + ADP + phosphate ⇌ ATP + meso-2,6-diaminopimelic acid dizwitterion + UDP-N-acetylmuramoyl-L-alanyl-D-glutamate(4-) in the intracellular. UDP-N-acetylmuramoyl-L-alanyl-D-glutamate:(L)-meso-2,6-diaminoheptanedioate gamma-ligase (ADP-forming) (EC 6.3.2.13), encoded by Avin_13200 or MetaCyc_GJ0M_1320_MONOMER. KEGG R02788.
- (2S,6S)-2,6-diaminopimelic acid dizwitterion ⇌ meso-2,6-diaminopimelic acid dizwitterion in the intracellular. LL-2,6-Diaminoheptanedioate 2-epimerase (EC 5.1.1.7), encoded by Avin_47710 or MetaCyc_GJ0M_4772_MONOMER. KEGG R02735.
- H(+) + meso-2,6-diaminopimelic acid dizwitterion ⇌ CO(2) + L-lysinium(1+) in the intracellular. meso-2,6-diaminoheptanedioate carboxy-lyase (L-lysine-forming) (EC 4.1.1.20), encoded by Avin_09300 or Avin_47700 or MetaCyc_GJ0M_931_MONOMER or MetaCyc_GJ0M_4771_MONOMER. KEGG R00451.

Genes: Avin_34450, MetaCyc_GJ0M_3450_MONOMER, Avin_34250, MetaCyc_GJ0M_3425_MONOMER, MetaCyc_GJ0M_3426_MONOMER, Avin_39490, MetaCyc_GJ0M_3955_MONOMER, Avin_13210, MetaCyc_GJ0M_1321_MONOMER, Avin_35340, MetaCyc_GJ0M_3542_MONOMER, Avin_42950, Avin_39090, Avin_04730, Avin_34500, Avin_39020, MetaCyc_GJ0M_3455_MONOMER, MetaCyc_GJ0M_3908_MONOMER, Avin_39150, MetaCyc_GJ0M_3921_MONOMER, Avin_47710, MetaCyc_GJ0M_4772_MONOMER, Avin_09300, Avin_47700, MetaCyc_GJ0M_931_MONOMER, MetaCyc_GJ0M_4771_MONOMER, Avin_01640, Avin_13200, MetaCyc_GJ0M_1320_MONOMER, Avin_20040, Avin_23230